Starch and sucrose metabolism - Blochmannia endosymbiont of Camponotus (Colobopsis) obliquus 757
KEGG pathway ben00500
Organism: Blochmannia endosymbiont of Camponotus (Colobopsis) obliquus 757 (Prokaryotes > Bacteria > Enterobacteria > Blochmanniella)
The steps and any description are KEGG's general ones. This genome's genes are matched to them by orthology.
Class: Metabolism > Carbohydrate metabolism

## Reactions
D-Glucose 1-phosphate => UDP-glucose. UTP + D-Glucose 1-phosphate <=> Diphosphate + UDP-glucose (R00289, EC 2.7.7.9). Catalysed by UTP--glucose-1-phosphate uridylyltransferase: galU (BOBLI757_439).
D-Glucose 1-phosphate <=> D-Glucose 6-phosphate (R08639, EC 5.4.2.2). Catalysed by phosphoglucomutase: pgm (BOBLI757_331).
